# Cardiolipin Biosynthesis CL(18:4(6Z,9Z,12Z,15Z)/18:0/20:2(11Z,14Z)/18:4(6Z,9Z,12Z,15Z)) (SMP0219538)

Organism: Homo sapiens
Category: Metabolite Pathway / Metabolic

## Summary
Cardiolipin (CL) is an important component of the inner mitochondrial membrane where it constitutes about 20% of the total lipid composition. It is essential for the optimal function of numerous enzymes that are involved in mitochondrial energy metabolism (Wikipedia). Cardiolipin biosynthesis occurs mainly in the mitochondria, but there also exists an alternative synthesis route for CDP-diacylglycerol that takes place in the endoplasmic reticulum. This second route may supplement this pathway. All membrane-localized enzymes are coloured dark green in the image. First, dihydroxyacetone phosphate (or glycerone phosphate) from glycolysis is used by the cytosolic enzyme glycerol-3-phosphate dehydrogenase [NAD(+)] to synthesize sn-glycerol 3-phosphate. Second, the mitochondrial outer membrane enzyme glycerol-3-phosphate acyltransferase esterifies an acyl-group to the sn-1 position of sn-glycerol 3-phosphate to form 1-acyl-sn-glycerol 3-phosphate (lysophosphatidic acid or LPA). Third, the enzyme 1-acyl-sn-glycerol-3-phosphate acyltransferase converts LPA into phosphatidic acid (PA or 1,2-diacyl-sn-glycerol 3-phosphate) by esterifying an acyl-group to the sn-2 position of the glycerol backbone. PA is then transferred to the inner mitochondrial membrane to continue cardiolipin synthesis. Fourth, magnesium-dependent phosphatidate cytidylyltransferase catalyzes the conversion of PA into CDP-diacylglycerol. Fifth, CDP-diacylglycerol--glycerol-3-phosphate 3-phosphatidyltransferase synthesizes phosphatidylglycerophosphate (PGP). Sixth, phosphatidylglycerophosphatase and protein-tyrosine phosphatase dephosphorylates PGP to form phosphatidylglycerol (PG). Last, cardiolipin synthase catalyzes the synthesis of cardiolipin by transferring a phosphatidyl group from a second CDP-diacylglycerol to PG. It requires a divalent metal cation cofactor.

## Proteins
Glycerol-3-phosphate dehydrogenase [NAD(+)], cytoplasmic (GPD1, P21695); 1-Acyl-sn-glycerol-3-phosphate acyltransferase epsilon (AGPAT5, Q9NUQ2); Phosphatidate cytidylyltransferase 2 (CDS2, O95674); CDP-diacylglycerol--glycerol-3-phosphate 3-phosphatidyltransferase, mitochondrial (PGS1, Q32NB8); Phosphatidylglycerophosphatase and protein-tyrosine phosphatase 1 (PTPMT1, Q8WUK0); Cardiolipin synthase (CRLS1, Q9UJA2); Glycerol-3-phosphate acyltransferase

## Genes in the diagram
GPAM

## Metabolites
Coenzyme A; Cytidine monophosphate; Cytidine triphosphate; Dihydroxyacetone phosphate; Glycerol 3-phosphate; Hydrogen Ion; LysoPA(18:4(6Z,9Z,12Z,15Z)/0:0); NAD; NADH; PA(18:4(6Z,9Z,12Z,15Z)/18:0); PG(16:0/16:0); Phosphate; Pyrophosphate; Stearidonoyl-CoA; Stearoyl-CoA; Water

## Reactions among these elements
1. Dihydroxyacetone phosphate + NADH => Glycerol 3-phosphate + NAD; catalyst: Glycerol-3-phosphate dehydrogenase [NAD(+)], cytoplasmic (GPD1)
2. Stearidonoyl-CoA + Glycerol 3-phosphate => Coenzyme A + LysoPA(18:4(6Z,9Z,12Z,15Z)/0:0); catalyst: Glycerol-3-phosphate acyltransferase (GPAM)

## References
PMID 16678169, PMID 21173190, PMID 22409430, PMID 18238778, PMID 16460752, PMID 24549054, PMID 7772607, PMID 14702039, PMID 17974005